modelKMX_Amylase (edkerk/pcSecYeastSpecies): Transport (part 9 of 102)
Organism: an organism or community that the file does not name
21476 reactions and 269 genes.
The model file names no subsystems; reactions are grouped by the subsystem or pathway that their identifiers have in BiGG, VMH, KEGG or MetaCyc, so a group may be only a fragment of its pathway.

- 6-O-2-O-alpha-D-mannosyl-(1-2)-{alpha-D-mannosyl-2-O-((2-aminoethyl)phosphoryl)-(1-2)-alpha-D-mannosyl-(1-6)-2-O-((2-aminoethyl)phosphoryl)-alpha-D-mannosyl-(1-4)-alpha-D-glucosaminyl}-O-inositol-P-ceramide C (C26) [endoplasmic reticulum] + KLMA_30485 [endoplasmic reticulum] => H2O[endoplasmic reticulum] + KLMA_30485_GPI_G6 [endoplasmic reticulum]. KLMA_30485_GPI_GPI transfer using sugar and lipid dispatched from misfolded GPI protein_GPIR_complex, no gene assigned.
- dolichyl D-mannosyl phosphate [endoplasmic reticulum] + KLMA_30485_GPI_G6 [endoplasmic reticulum] => dolichyl phosphate[endoplasmic reticulum] + KLMA_30485_GPI_G6_OG_M1 [endoplasmic reticulum]. KLMA_30485_GPI_G6_OG_EROG_Pmt2p_Pmt5p_Pmt1p_Pmt6p_Pmt4p_Pmt3p_complex ER O-glycosylation, no gene assigned.
- 3 Glucose(3)Mannose(9)GlucoseNAc(2)-PP-dolichol [endoplasmic reticulum] + KLMA_30485_GPI_G6_OG_M1 [endoplasmic reticulum] => 3 dolichyl phosphate[endoplasmic reticulum] + KLMA_30485_GPI_G6_OG_M1_G3M9 [endoplasmic reticulum]. KLMA_30485_GPI_G6_OG_M1_ERNG_NG_OSTC_complex ER N-glycosylation, no gene assigned.
- 3 H2O[endoplasmic reticulum] + KLMA_30485_GPI_G6_OG_M1_G3M9 [endoplasmic reticulum] => 3 D-glucose[endoplasmic reticulum] + KLMA_30485_GPI_G6_OG_M1_G2M9 [endoplasmic reticulum]. KLMA_30485_GPI_G6_OG_M1_ERNG_FLI_NG_Cwh41p_complex ER Glycan trimming I, no gene assigned.
- 3 H2O[endoplasmic reticulum] + KLMA_30485_GPI_G6_OG_M1_G2M9 [endoplasmic reticulum] => 3 D-glucose[endoplasmic reticulum] + KLMA_30485_GPI_G6_OG_M1_G1M9 [endoplasmic reticulum]. KLMA_30485_GPI_G6_OG_M1_ERNG_FLII_NG_Rot2p_complex ER Glycan trimming II, no gene assigned.
- 3 H2O[endoplasmic reticulum] + KLMA_30485_GPI_G6_OG_M1_G1M9 [endoplasmic reticulum] => 3 D-glucose[endoplasmic reticulum] + KLMA_30485_GPI_G6_OG_M1_M9 [endoplasmic reticulum]. KLMA_30485_GPI_G6_OG_M1_ERNG_FLIII_NG_Rot2p_complex ER Glycan trimming III, no gene assigned.
- 3 H2O[endoplasmic reticulum] + KLMA_30485_GPI_G6_OG_M1_M9 [endoplasmic reticulum] => 3 D-mannose [endoplasmic reticulum] + KLMA_30485_GPI_G6_OG_M1_M8 [endoplasmic reticulum]. KLMA_30485_GPI_G6_OG_M1_ERNG_FLIV_NG_Mns1p_complex ER demanosylation I, no gene assigned.
- H2O[endoplasmic reticulum] + GTP [endoplasmic reticulum] + KLMA_30485_GPI_G6_OG_M1_M8 [endoplasmic reticulum] => H+[endoplasmic reticulum] + GDP [endoplasmic reticulum] + phosphate [endoplasmic reticulum] + KLMA_30485_GPI_G6_OG_M1_M8_GPI_G1_COP [endoplasmic reticulum]. KLMA_30485_GPI_G6_OG_M1_M8_COPII_GPI_ERGL1C_sec_Sec12p_Sar1p_Sec23p_Sec24p_Emp24p_Erp1p_Erp2p_Erv25p_Bos1p_Bet1p_complex Pre budding complex forming for GPI-anchored proteins, no gene assigned.
- KLMA_30485_GPI_G6_OG_M1_M8_GPI_G1_COP [endoplasmic reticulum] => KLMA 30485 GPI G6 OG M1 M8 GPI G2 COP [cytoplasm]. KLMA_30485_GPI_G6_OG_M1_M8_COPII_GPI_ERGLB_Sec13p_Sec31p_Sec16p_Sed4p_Sec5p_Sec17p COPII formation, no gene assigned.
- H2O [cytoplasm] + GTP [cytoplasm] + KLMA 30485 GPI G6 OG M1 M8 GPI G2 COP [cytoplasm] => H+ [cytoplasm] + phosphate [cytoplasm] + GDP [cytoplasm] + KLMA 30485 GPI G6 OG M1 M8[Golgi] [Golgi]. KLMA_30485_GPI_G6_OG_M1_M8_COPII_GPI_ERGLB_Ypt1p_Uso1p_bug1p_Bet3p_Bet5p_Trs20p_Trs23p_Trs31p_Trs33p COPII fusion, no gene assigned.
- 15 H2O[endoplasmic reticulum] + 15 ATP [endoplasmic reticulum] + KLMA_30485_GPI_G6_OG_M1_M9 [endoplasmic reticulum] => 15 H+[endoplasmic reticulum] + 15 phosphate [endoplasmic reticulum] + 15 ADP [endoplasmic reticulum] + KLMA_30485_GPI_G6_OG_M1_M9_misf [endoplasmic reticulum]. KLMA 30485 GPI G6 OG M1 M9 ERAD misfold sec Kar2p complex, no gene assigned.
- 150 H2O[endoplasmic reticulum] + 150 ATP [endoplasmic reticulum] + KLMA_20544_misf2 [endoplasmic reticulum] => 150 H+[endoplasmic reticulum] + 150 phosphate [endoplasmic reticulum] + 150 ADP [endoplasmic reticulum] + KLMA_20544_misfolding_acc [endoplasmic reticulum]. KLMA 20544 cycle accumulation sec acc kar2p complex, no gene assigned.
- H2O[endoplasmic reticulum] + GTP [endoplasmic reticulum] + KLMA_20544 [endoplasmic reticulum] => H+[endoplasmic reticulum] + GDP [endoplasmic reticulum] + phosphate [endoplasmic reticulum] + KLMA_20544_COP_coated [endoplasmic reticulum]. KLMA_20544_COPII_TransM_ERGL1B_sec_Sec12p_Sar1p_Sec23p_Sec24p_Bet1p_Bos1p_complex Pre budding complex forming for soluble proteins, no gene assigned.
- KLMA_20544_COP_coated [endoplasmic reticulum] => KLMA 20544 COP coated [cytoplasm]. KLMA_20544_COPII_common_ERGLA_Sec12p_Sar1p_Sec23p_Sec24p_Erv29p COPII formation, no gene assigned.
- H2O [cytoplasm] + GTP [cytoplasm] + KLMA 20544 COP coated [cytoplasm] => H+ [cytoplasm] + phosphate [cytoplasm] + GDP [cytoplasm] + KLMA_20544[Golgi] [Golgi]. KLMA_20544_COPII_common_ERGLA_Ypt1p_Uso1p_bug1p_Bet3p_Bet5p_Trs20p_Trs23p_Trs31p_Trs33p COPII fusion, no gene assigned.
- H2O[endoplasmic reticulum] + KLMA_20551_G3M9 [endoplasmic reticulum] => D-glucose[endoplasmic reticulum] + KLMA_20551_G2M9 [endoplasmic reticulum]. KLMA_20551_ERNG_FLI_NG_Cwh41p_complex ER Glycan trimming I, no gene assigned.
- H2O[endoplasmic reticulum] + KLMA_20551_G2M9 [endoplasmic reticulum] => D-glucose[endoplasmic reticulum] + KLMA_20551_G1M9 [endoplasmic reticulum]. KLMA_20551_ERNG_FLII_NG_Rot2p_complex ER Glycan trimming II, no gene assigned.
- H2O[endoplasmic reticulum] + KLMA_20551_G1M9 [endoplasmic reticulum] => D-glucose[endoplasmic reticulum] + KLMA_20551_M9 [endoplasmic reticulum]. KLMA_20551_ERNG_FLIII_NG_Rot2p_complex ER Glycan trimming III, no gene assigned.
- H2O[endoplasmic reticulum] + KLMA_20551_M9 [endoplasmic reticulum] => D-mannose [endoplasmic reticulum] + KLMA_20551_M8 [endoplasmic reticulum]. KLMA_20551_ERNG_FLIV_NG_Mns1p_complex ER demanosylation I, no gene assigned.
- H2O[endoplasmic reticulum] + GTP [endoplasmic reticulum] + KLMA_20551_M8 [endoplasmic reticulum] => H+[endoplasmic reticulum] + GDP [endoplasmic reticulum] + phosphate [endoplasmic reticulum] + KLMA_20551_M8_COP_coated [endoplasmic reticulum]. KLMA_20551_M8_COPII_TransM_ERGL1B_sec_Sec12p_Sar1p_Sec23p_Sec24p_Bet1p_Bos1p_complex Pre budding complex forming for soluble proteins, no gene assigned.
- KLMA_20551_M8_COP_coated [endoplasmic reticulum] => KLMA 20551 M8 COP coated [cytoplasm]. KLMA_20551_M8_COPII_common_ERGLA_Sec12p_Sar1p_Sec23p_Sec24p_Erv29p COPII formation, no gene assigned.
- H2O [cytoplasm] + GTP [cytoplasm] + KLMA 20551 M8 COP coated [cytoplasm] => H+ [cytoplasm] + phosphate [cytoplasm] + GDP [cytoplasm] + KLMA 20551 M8[Golgi] [Golgi]. KLMA_20551_M8_COPII_common_ERGLA_Ypt1p_Uso1p_bug1p_Bet3p_Bet5p_Trs20p_Trs23p_Trs31p_Trs33p COPII fusion, no gene assigned.
- 13 H2O[endoplasmic reticulum] + 13 ATP [endoplasmic reticulum] + KLMA_20551_M9 [endoplasmic reticulum] => 13 H+[endoplasmic reticulum] + 13 phosphate [endoplasmic reticulum] + 13 ADP [endoplasmic reticulum] + KLMA_20551_M9_misf [endoplasmic reticulum]. KLMA 20551 M9 ERAD misfold sec Kar2p complex, no gene assigned.
- H2O[endoplasmic reticulum] + KLMA_20551_M9_misf_G1 [endoplasmic reticulum] => D-mannose [endoplasmic reticulum] + KLMA_20551_M9_misf_G2 [endoplasmic reticulum]. KLMA_20551_M9_ER demanosylation_s_ERAD3A_sec_Mns1p_complex, no gene assigned.
- H2O[endoplasmic reticulum] + KLMA_20551_M9_misf_G2 [endoplasmic reticulum] => D-mannose [endoplasmic reticulum] + KLMA_20551_M9_misf_G3 [endoplasmic reticulum]. KLMA_20551_M9_ERNG_FL_NG_Htm1p_Pdi1P complex ER demanosylation, no gene assigned.
- 130 H2O[endoplasmic reticulum] + 130 ATP [endoplasmic reticulum] + KLMA_20551_M9_misf2 [endoplasmic reticulum] => 130 H+[endoplasmic reticulum] + 130 phosphate [endoplasmic reticulum] + 130 ADP [endoplasmic reticulum] + KLMA_20551_M9_misfolding_acc [endoplasmic reticulum]. KLMA 20551 M9 cycle accumulation sec acc kar2p complex, no gene assigned.
- 15 H2O[endoplasmic reticulum] + 15 ATP [endoplasmic reticulum] + KLMA_20580 [endoplasmic reticulum] => 15 H+[endoplasmic reticulum] + 15 phosphate [endoplasmic reticulum] + 15 ADP [endoplasmic reticulum] + KLMA_20580_misf [endoplasmic reticulum]. KLMA 20580 ERAD misfold sec Kar2p complex, no gene assigned.
- 150 H2O[endoplasmic reticulum] + 150 ATP [endoplasmic reticulum] + KLMA_20580_misf2 [endoplasmic reticulum] => 150 H+[endoplasmic reticulum] + 150 phosphate [endoplasmic reticulum] + 150 ADP [endoplasmic reticulum] + KLMA_20580_misfolding_acc [endoplasmic reticulum]. KLMA 20580 cycle accumulation sec acc kar2p complex, no gene assigned.
- H2O[endoplasmic reticulum] + GTP [endoplasmic reticulum] + KLMA_20580 [endoplasmic reticulum] => H+[endoplasmic reticulum] + GDP [endoplasmic reticulum] + phosphate [endoplasmic reticulum] + KLMA_20580_COP_coated [endoplasmic reticulum]. KLMA_20580_COPII_TransM_ERGL1B_sec_Sec12p_Sar1p_Sec23p_Sec24p_Bet1p_Bos1p_complex Pre budding complex forming for soluble proteins, no gene assigned.
- KLMA_20580_COP_coated [endoplasmic reticulum] => KLMA 20580 COP coated [cytoplasm]. KLMA_20580_COPII_common_ERGLA_Sec12p_Sar1p_Sec23p_Sec24p_Erv29p COPII formation, no gene assigned.
- H2O [cytoplasm] + GTP [cytoplasm] + KLMA 20580 COP coated [cytoplasm] => H+ [cytoplasm] + phosphate [cytoplasm] + GDP [cytoplasm] + KLMA_20580[Golgi] [Golgi]. KLMA_20580_COPII_common_ERGLA_Ypt1p_Uso1p_bug1p_Bet3p_Bet5p_Trs20p_Trs23p_Trs31p_Trs33p COPII fusion, no gene assigned.
- 8 H2O[endoplasmic reticulum] + 8 ATP [endoplasmic reticulum] + KLMA_20586 [endoplasmic reticulum] => 8 H+[endoplasmic reticulum] + 8 phosphate [endoplasmic reticulum] + 8 ADP [endoplasmic reticulum] + KLMA_20586_misf [endoplasmic reticulum]. KLMA 20586 ERAD misfold sec Kar2p complex, no gene assigned.
- 80 H2O[endoplasmic reticulum] + 80 ATP [endoplasmic reticulum] + KLMA_20586_misf2 [endoplasmic reticulum] => 80 H+[endoplasmic reticulum] + 80 phosphate [endoplasmic reticulum] + 80 ADP [endoplasmic reticulum] + KLMA_20586_misfolding_acc [endoplasmic reticulum]. KLMA 20586 cycle accumulation sec acc kar2p complex, no gene assigned.
- H2O[endoplasmic reticulum] + GTP [endoplasmic reticulum] + KLMA_20586 [endoplasmic reticulum] => H+[endoplasmic reticulum] + GDP [endoplasmic reticulum] + phosphate [endoplasmic reticulum] + KLMA_20586_COP_coated [endoplasmic reticulum]. KLMA_20586_COPII_TransM_ERGL1B_sec_Sec12p_Sar1p_Sec23p_Sec24p_Bet1p_Bos1p_complex Pre budding complex forming for soluble proteins, no gene assigned.
- KLMA_20586_COP_coated [endoplasmic reticulum] => KLMA 20586 COP coated [cytoplasm]. KLMA_20586_COPII_common_ERGLA_Sec12p_Sar1p_Sec23p_Sec24p_Erv29p COPII formation, no gene assigned.
- H2O [cytoplasm] + GTP [cytoplasm] + KLMA 20586 COP coated [cytoplasm] => H+ [cytoplasm] + phosphate [cytoplasm] + GDP [cytoplasm] + KLMA_20586[Golgi] [Golgi]. KLMA_20586_COPII_common_ERGLA_Ypt1p_Uso1p_bug1p_Bet3p_Bet5p_Trs20p_Trs23p_Trs31p_Trs33p COPII fusion, no gene assigned.
- 7 H2O[endoplasmic reticulum] + 7 ATP [endoplasmic reticulum] + KLMA_20587 [endoplasmic reticulum] => 7 H+[endoplasmic reticulum] + 7 phosphate [endoplasmic reticulum] + 7 ADP [endoplasmic reticulum] + KLMA_20587_misf [endoplasmic reticulum]. KLMA 20587 ERAD misfold sec Kar2p complex, no gene assigned.
- 70 H2O[endoplasmic reticulum] + 70 ATP [endoplasmic reticulum] + KLMA_20587_misf2 [endoplasmic reticulum] => 70 H+[endoplasmic reticulum] + 70 phosphate [endoplasmic reticulum] + 70 ADP [endoplasmic reticulum] + KLMA_20587_misfolding_acc [endoplasmic reticulum]. KLMA 20587 cycle accumulation sec acc kar2p complex, no gene assigned.
- H2O[endoplasmic reticulum] + GTP [endoplasmic reticulum] + KLMA_20587 [endoplasmic reticulum] => H+[endoplasmic reticulum] + GDP [endoplasmic reticulum] + phosphate [endoplasmic reticulum] + KLMA_20587_COP_coated [endoplasmic reticulum]. KLMA_20587_COPII_TransM_ERGL1B_sec_Sec12p_Sar1p_Sec23p_Sec24p_Bet1p_Bos1p_complex Pre budding complex forming for soluble proteins, no gene assigned.
- KLMA_20587_COP_coated [endoplasmic reticulum] => KLMA 20587 COP coated [cytoplasm]. KLMA_20587_COPII_common_ERGLA_Sec12p_Sar1p_Sec23p_Sec24p_Erv29p COPII formation, no gene assigned.
- H2O [cytoplasm] + GTP [cytoplasm] + KLMA 20587 COP coated [cytoplasm] => H+ [cytoplasm] + phosphate [cytoplasm] + GDP [cytoplasm] + KLMA_20587[Golgi] [Golgi]. KLMA_20587_COPII_common_ERGLA_Ypt1p_Uso1p_bug1p_Bet3p_Bet5p_Trs20p_Trs23p_Trs31p_Trs33p COPII fusion, no gene assigned.
- 9 H2O[endoplasmic reticulum] + 9 ATP [endoplasmic reticulum] + KLMA_20592 [endoplasmic reticulum] => 9 H+[endoplasmic reticulum] + 9 phosphate [endoplasmic reticulum] + 9 ADP [endoplasmic reticulum] + KLMA_20592_misf [endoplasmic reticulum]. KLMA 20592 ERAD misfold sec Kar2p complex, no gene assigned.
- 90 H2O[endoplasmic reticulum] + 90 ATP [endoplasmic reticulum] + KLMA_20592_misf2 [endoplasmic reticulum] => 90 H+[endoplasmic reticulum] + 90 phosphate [endoplasmic reticulum] + 90 ADP [endoplasmic reticulum] + KLMA_20592_misfolding_acc [endoplasmic reticulum]. KLMA 20592 cycle accumulation sec acc kar2p complex, no gene assigned.
- H2O[endoplasmic reticulum] + GTP [endoplasmic reticulum] + KLMA_20592 [endoplasmic reticulum] => H+[endoplasmic reticulum] + GDP [endoplasmic reticulum] + phosphate [endoplasmic reticulum] + KLMA_20592_COP_coated [endoplasmic reticulum]. KLMA_20592_COPII_TransM_ERGL1B_sec_Sec12p_Sar1p_Sec23p_Sec24p_Bet1p_Bos1p_complex Pre budding complex forming for soluble proteins, no gene assigned.
- KLMA_20592_COP_coated [endoplasmic reticulum] => KLMA 20592 COP coated [cytoplasm]. KLMA_20592_COPII_common_ERGLA_Sec12p_Sar1p_Sec23p_Sec24p_Erv29p COPII formation, no gene assigned.
- H2O [cytoplasm] + GTP [cytoplasm] + KLMA 20592 COP coated [cytoplasm] => H+ [cytoplasm] + phosphate [cytoplasm] + GDP [cytoplasm] + KLMA_20592[Golgi] [Golgi]. KLMA_20592_COPII_common_ERGLA_Ypt1p_Uso1p_bug1p_Bet3p_Bet5p_Trs20p_Trs23p_Trs31p_Trs33p COPII fusion, no gene assigned.
- 2 H2O[endoplasmic reticulum] + KLMA_20600_G3M9 [endoplasmic reticulum] => 2 D-glucose[endoplasmic reticulum] + KLMA_20600_G2M9 [endoplasmic reticulum]. KLMA_20600_ERNG_FLI_NG_Cwh41p_complex ER Glycan trimming I, no gene assigned.
- 2 H2O[endoplasmic reticulum] + KLMA_20600_G2M9 [endoplasmic reticulum] => 2 D-glucose[endoplasmic reticulum] + KLMA_20600_G1M9 [endoplasmic reticulum]. KLMA_20600_ERNG_FLII_NG_Rot2p_complex ER Glycan trimming II, no gene assigned.
- 2 H2O[endoplasmic reticulum] + KLMA_20600_G1M9 [endoplasmic reticulum] => 2 D-glucose[endoplasmic reticulum] + KLMA_20600_M9 [endoplasmic reticulum]. KLMA_20600_ERNG_FLIII_NG_Rot2p_complex ER Glycan trimming III, no gene assigned.
- 2 H2O[endoplasmic reticulum] + KLMA_20600_M9 [endoplasmic reticulum] => 2 D-mannose [endoplasmic reticulum] + KLMA_20600_M8 [endoplasmic reticulum]. KLMA_20600_ERNG_FLIV_NG_Mns1p_complex ER demanosylation I, no gene assigned.
- H2O[endoplasmic reticulum] + GTP [endoplasmic reticulum] + KLMA_20600_M8 [endoplasmic reticulum] => H+[endoplasmic reticulum] + GDP [endoplasmic reticulum] + phosphate [endoplasmic reticulum] + KLMA_20600_M8_COP_coated [endoplasmic reticulum]. KLMA_20600_M8_COPII_TransM_ERGL1B_sec_Sec12p_Sar1p_Sec23p_Sec24p_Bet1p_Bos1p_complex Pre budding complex forming for soluble proteins, no gene assigned.
- KLMA_20600_M8_COP_coated [endoplasmic reticulum] => KLMA 20600 M8 COP coated [cytoplasm]. KLMA_20600_M8_COPII_common_ERGLA_Sec12p_Sar1p_Sec23p_Sec24p_Erv29p COPII formation, no gene assigned.
- H2O [cytoplasm] + GTP [cytoplasm] + KLMA 20600 M8 COP coated [cytoplasm] => H+ [cytoplasm] + phosphate [cytoplasm] + GDP [cytoplasm] + KLMA 20600 M8[Golgi] [Golgi]. KLMA_20600_M8_COPII_common_ERGLA_Ypt1p_Uso1p_bug1p_Bet3p_Bet5p_Trs20p_Trs23p_Trs31p_Trs33p COPII fusion, no gene assigned.
- 14 H2O[endoplasmic reticulum] + 14 ATP [endoplasmic reticulum] + KLMA_20600_M9 [endoplasmic reticulum] => 14 H+[endoplasmic reticulum] + 14 phosphate [endoplasmic reticulum] + 14 ADP [endoplasmic reticulum] + KLMA_20600_M9_misf [endoplasmic reticulum]. KLMA 20600 M9 ERAD misfold sec Kar2p complex, no gene assigned.
- 2 H2O[endoplasmic reticulum] + KLMA_20600_M9_misf_G1 [endoplasmic reticulum] => 2 D-mannose [endoplasmic reticulum] + KLMA_20600_M9_misf_G2 [endoplasmic reticulum]. KLMA_20600_M9_ER demanosylation_s_ERAD3A_sec_Mns1p_complex, no gene assigned.
- 2 H2O[endoplasmic reticulum] + KLMA_20600_M9_misf_G2 [endoplasmic reticulum] => 2 D-mannose [endoplasmic reticulum] + KLMA_20600_M9_misf_G3 [endoplasmic reticulum]. KLMA_20600_M9_ERNG_FL_NG_Htm1p_Pdi1P complex ER demanosylation, no gene assigned.
- 140 H2O[endoplasmic reticulum] + 140 ATP [endoplasmic reticulum] + KLMA_20600_M9_misf2 [endoplasmic reticulum] => 140 H+[endoplasmic reticulum] + 140 phosphate [endoplasmic reticulum] + 140 ADP [endoplasmic reticulum] + KLMA_20600_M9_misfolding_acc [endoplasmic reticulum]. KLMA 20600 M9 cycle accumulation sec acc kar2p complex, no gene assigned.
- 2 H2O[endoplasmic reticulum] + KLMA_20612_OG_M1_G3M9 [endoplasmic reticulum] => 2 D-glucose[endoplasmic reticulum] + KLMA_20612_OG_M1_G2M9 [endoplasmic reticulum]. KLMA_20612_OG_M1_ERNG_FLI_NG_Cwh41p_complex ER Glycan trimming I, no gene assigned.
- 2 H2O[endoplasmic reticulum] + KLMA_20612_OG_M1_G2M9 [endoplasmic reticulum] => 2 D-glucose[endoplasmic reticulum] + KLMA_20612_OG_M1_G1M9 [endoplasmic reticulum]. KLMA_20612_OG_M1_ERNG_FLII_NG_Rot2p_complex ER Glycan trimming II, no gene assigned.
- 2 H2O[endoplasmic reticulum] + KLMA_20612_OG_M1_G1M9 [endoplasmic reticulum] => 2 D-glucose[endoplasmic reticulum] + KLMA_20612_OG_M1_M9 [endoplasmic reticulum]. KLMA_20612_OG_M1_ERNG_FLIII_NG_Rot2p_complex ER Glycan trimming III, no gene assigned.
- 2 H2O[endoplasmic reticulum] + KLMA_20612_OG_M1_M9 [endoplasmic reticulum] => 2 D-mannose [endoplasmic reticulum] + KLMA_20612_OG_M1_M8 [endoplasmic reticulum]. KLMA_20612_OG_M1_ERNG_FLIV_NG_Mns1p_complex ER demanosylation I, no gene assigned.
- H2O[endoplasmic reticulum] + GTP [endoplasmic reticulum] + KLMA_20612_OG_M1_M8 [endoplasmic reticulum] => H+[endoplasmic reticulum] + GDP [endoplasmic reticulum] + phosphate [endoplasmic reticulum] + KLMA_20612_OG_M1_M8_COP_coated [endoplasmic reticulum]. KLMA_20612_OG_M1_M8_COPII_TransM_ERGL1B_sec_Sec12p_Sar1p_Sec23p_Sec24p_Bet1p_Bos1p_complex Pre budding complex forming for soluble proteins, no gene assigned.
- KLMA_20612_OG_M1_M8_COP_coated [endoplasmic reticulum] => KLMA 20612 OG M1 M8 COP coated [cytoplasm]. KLMA_20612_OG_M1_M8_COPII_common_ERGLA_Sec12p_Sar1p_Sec23p_Sec24p_Erv29p COPII formation, no gene assigned.
- H2O [cytoplasm] + GTP [cytoplasm] + KLMA 20612 OG M1 M8 COP coated [cytoplasm] => H+ [cytoplasm] + phosphate [cytoplasm] + GDP [cytoplasm] + KLMA 20612 OG M1 M8[Golgi] [Golgi]. KLMA_20612_OG_M1_M8_COPII_common_ERGLA_Ypt1p_Uso1p_bug1p_Bet3p_Bet5p_Trs20p_Trs23p_Trs31p_Trs33p COPII fusion, no gene assigned.
- 12 H2O[endoplasmic reticulum] + 12 ATP [endoplasmic reticulum] + KLMA_20612_OG_M1_M9 [endoplasmic reticulum] => 12 H+[endoplasmic reticulum] + 12 phosphate [endoplasmic reticulum] + 12 ADP [endoplasmic reticulum] + KLMA_20612_OG_M1_M9_misf [endoplasmic reticulum]. KLMA 20612 OG M1 M9 ERAD misfold sec Kar2p complex, no gene assigned.
- 2 H2O[endoplasmic reticulum] + KLMA_20612_OG_M1_M9_misf_G1 [endoplasmic reticulum] => 2 D-mannose [endoplasmic reticulum] + KLMA_20612_OG_M1_M9_misf_G2 [endoplasmic reticulum]. KLMA_20612_OG_M1_M9_ER demanosylation_s_ERAD3A_sec_Mns1p_complex, no gene assigned.
- 2 H2O[endoplasmic reticulum] + KLMA_20612_OG_M1_M9_misf_G2 [endoplasmic reticulum] => 2 D-mannose [endoplasmic reticulum] + KLMA_20612_OG_M1_M9_misf_G3 [endoplasmic reticulum]. KLMA_20612_OG_M1_M9_ERNG_FL_NG_Htm1p_Pdi1P complex ER demanosylation, no gene assigned.
- 120 H2O[endoplasmic reticulum] + 120 ATP [endoplasmic reticulum] + KLMA_20612_OG_M1_M9_misf2 [endoplasmic reticulum] => 120 H+[endoplasmic reticulum] + 120 phosphate [endoplasmic reticulum] + 120 ADP [endoplasmic reticulum] + KLMA_20612_OG_M1_M9_misfolding_acc [endoplasmic reticulum]. KLMA 20612 OG M1 M9 cycle accumulation sec acc kar2p complex, no gene assigned.
- 4 H2O[endoplasmic reticulum] + 4 ATP [endoplasmic reticulum] + KLMA_20626_OG_M1 [endoplasmic reticulum] => 4 H+[endoplasmic reticulum] + 4 phosphate [endoplasmic reticulum] + 4 ADP [endoplasmic reticulum] + KLMA_20626_OG_M1_misf [endoplasmic reticulum]. KLMA 20626 OG M1 ERAD misfold sec Kar2p complex, no gene assigned.
- 40 H2O[endoplasmic reticulum] + 40 ATP [endoplasmic reticulum] + KLMA_20626_OG_M1_misf2 [endoplasmic reticulum] => 40 H+[endoplasmic reticulum] + 40 phosphate [endoplasmic reticulum] + 40 ADP [endoplasmic reticulum] + KLMA_20626_OG_M1_misfolding_acc [endoplasmic reticulum]. KLMA 20626 OG M1 cycle accumulation sec acc kar2p complex, no gene assigned.
- H2O[endoplasmic reticulum] + GTP [endoplasmic reticulum] + KLMA_20626_OG_M1 [endoplasmic reticulum] => H+[endoplasmic reticulum] + GDP [endoplasmic reticulum] + phosphate [endoplasmic reticulum] + KLMA_20626_OG_M1_COP_coated [endoplasmic reticulum]. KLMA_20626_OG_M1_COPII_TransM_ERGL1B_sec_Sec12p_Sar1p_Sec23p_Sec24p_Bet1p_Bos1p_complex Pre budding complex forming for soluble proteins, no gene assigned.
- KLMA_20626_OG_M1_COP_coated [endoplasmic reticulum] => KLMA 20626 OG M1 COP coated [cytoplasm]. KLMA_20626_OG_M1_COPII_common_ERGLA_Sec12p_Sar1p_Sec23p_Sec24p_Erv29p COPII formation, no gene assigned.
- H2O [cytoplasm] + GTP [cytoplasm] + KLMA 20626 OG M1 COP coated [cytoplasm] => H+ [cytoplasm] + phosphate [cytoplasm] + GDP [cytoplasm] + KLMA 20626 OG M1[Golgi] [Golgi]. KLMA_20626_OG_M1_COPII_common_ERGLA_Ypt1p_Uso1p_bug1p_Bet3p_Bet5p_Trs20p_Trs23p_Trs31p_Trs33p COPII fusion, no gene assigned.
- 14 H2O[endoplasmic reticulum] + 14 ATP [endoplasmic reticulum] + KLMA_20638 [endoplasmic reticulum] => 14 H+[endoplasmic reticulum] + 14 phosphate [endoplasmic reticulum] + 14 ADP [endoplasmic reticulum] + KLMA_20638_misf [endoplasmic reticulum]. KLMA 20638 ERAD misfold sec Kar2p complex, no gene assigned.
- 140 H2O[endoplasmic reticulum] + 140 ATP [endoplasmic reticulum] + KLMA_20638_misf2 [endoplasmic reticulum] => 140 H+[endoplasmic reticulum] + 140 phosphate [endoplasmic reticulum] + 140 ADP [endoplasmic reticulum] + KLMA_20638_misfolding_acc [endoplasmic reticulum]. KLMA 20638 cycle accumulation sec acc kar2p complex, no gene assigned.
- H2O[endoplasmic reticulum] + GTP [endoplasmic reticulum] + KLMA_20638 [endoplasmic reticulum] => H+[endoplasmic reticulum] + GDP [endoplasmic reticulum] + phosphate [endoplasmic reticulum] + KLMA_20638_COP_coated [endoplasmic reticulum]. KLMA_20638_COPII_TransM_ERGL1B_sec_Sec12p_Sar1p_Sec23p_Sec24p_Bet1p_Bos1p_complex Pre budding complex forming for soluble proteins, no gene assigned.
- KLMA_20638_COP_coated [endoplasmic reticulum] => KLMA 20638 COP coated [cytoplasm]. KLMA_20638_COPII_common_ERGLA_Sec12p_Sar1p_Sec23p_Sec24p_Erv29p COPII formation, no gene assigned.
- H2O [cytoplasm] + GTP [cytoplasm] + KLMA 20638 COP coated [cytoplasm] => H+ [cytoplasm] + phosphate [cytoplasm] + GDP [cytoplasm] + KLMA_20638[Golgi] [Golgi]. KLMA_20638_COPII_common_ERGLA_Ypt1p_Uso1p_bug1p_Bet3p_Bet5p_Trs20p_Trs23p_Trs31p_Trs33p COPII fusion, no gene assigned.
- 8 H2O[endoplasmic reticulum] + KLMA_20644_G3M9 [endoplasmic reticulum] => 8 D-glucose[endoplasmic reticulum] + KLMA_20644_G2M9 [endoplasmic reticulum]. KLMA_20644_ERNG_FLI_NG_Cwh41p_complex ER Glycan trimming I, no gene assigned.
- 8 H2O[endoplasmic reticulum] + KLMA_20644_G2M9 [endoplasmic reticulum] => 8 D-glucose[endoplasmic reticulum] + KLMA_20644_G1M9 [endoplasmic reticulum]. KLMA_20644_ERNG_FLII_NG_Rot2p_complex ER Glycan trimming II, no gene assigned.
- 8 H2O[endoplasmic reticulum] + KLMA_20644_G1M9 [endoplasmic reticulum] => 8 D-glucose[endoplasmic reticulum] + KLMA_20644_M9 [endoplasmic reticulum]. KLMA_20644_ERNG_FLIII_NG_Rot2p_complex ER Glycan trimming III, no gene assigned.
- 8 H2O[endoplasmic reticulum] + KLMA_20644_M9 [endoplasmic reticulum] => 8 D-mannose [endoplasmic reticulum] + KLMA_20644_M8 [endoplasmic reticulum]. KLMA_20644_ERNG_FLIV_NG_Mns1p_complex ER demanosylation I, no gene assigned.
- H2O[endoplasmic reticulum] + GTP [endoplasmic reticulum] + KLMA_20644_M8 [endoplasmic reticulum] => H+[endoplasmic reticulum] + GDP [endoplasmic reticulum] + phosphate [endoplasmic reticulum] + KLMA_20644_M8_COP_coated [endoplasmic reticulum]. KLMA_20644_M8_COPII_TransM_ERGL1B_sec_Sec12p_Sar1p_Sec23p_Sec24p_Bet1p_Bos1p_complex Pre budding complex forming for soluble proteins, no gene assigned.
- KLMA_20644_M8_COP_coated [endoplasmic reticulum] => KLMA 20644 M8 COP coated [cytoplasm]. KLMA_20644_M8_COPII_common_ERGLA_Sec12p_Sar1p_Sec23p_Sec24p_Erv29p COPII formation, no gene assigned.
- H2O [cytoplasm] + GTP [cytoplasm] + KLMA 20644 M8 COP coated [cytoplasm] => H+ [cytoplasm] + phosphate [cytoplasm] + GDP [cytoplasm] + KLMA 20644 M8[Golgi] [Golgi]. KLMA_20644_M8_COPII_common_ERGLA_Ypt1p_Uso1p_bug1p_Bet3p_Bet5p_Trs20p_Trs23p_Trs31p_Trs33p COPII fusion, no gene assigned.
- 39 H2O[endoplasmic reticulum] + 39 ATP [endoplasmic reticulum] + KLMA_20644_M9 [endoplasmic reticulum] => 39 H+[endoplasmic reticulum] + 39 phosphate [endoplasmic reticulum] + 39 ADP [endoplasmic reticulum] + KLMA_20644_M9_misf [endoplasmic reticulum]. KLMA 20644 M9 ERAD misfold sec Kar2p complex, no gene assigned.
- 6-O-2-O-alpha-D-mannosyl-(1-2)-{alpha-D-mannosyl-2-O-((2-aminoethyl)phosphoryl)-(1-2)-alpha-D-mannosyl-(1-6)-2-O-((2-aminoethyl)phosphoryl)-alpha-D-mannosyl-(1-4)-alpha-D-glucosaminyl}-O-inositol-P-ceramide C (C26) [endoplasmic reticulum] + KLMA_40003 [endoplasmic reticulum] => H2O[endoplasmic reticulum] + KLMA_40003_GPI_G6 [endoplasmic reticulum]. KLMA_40003_GPI_GPI transfer using sugar and lipid dispatched from misfolded GPI protein_GPIR_complex, no gene assigned.
- 2 dolichyl D-mannosyl phosphate [endoplasmic reticulum] + KLMA_40003_GPI_G6 [endoplasmic reticulum] => 2 dolichyl phosphate[endoplasmic reticulum] + KLMA_40003_GPI_G6_OG_M1 [endoplasmic reticulum]. KLMA_40003_GPI_G6_OG_EROG_Pmt2p_Pmt5p_Pmt1p_Pmt6p_Pmt4p_Pmt3p_complex ER O-glycosylation, no gene assigned.
- 11 Glucose(3)Mannose(9)GlucoseNAc(2)-PP-dolichol [endoplasmic reticulum] + KLMA_40003_GPI_G6_OG_M1 [endoplasmic reticulum] => 11 dolichyl phosphate[endoplasmic reticulum] + KLMA_40003_GPI_G6_OG_M1_G3M9 [endoplasmic reticulum]. KLMA_40003_GPI_G6_OG_M1_ERNG_NG_OSTC_complex ER N-glycosylation, no gene assigned.
- 11 H2O[endoplasmic reticulum] + KLMA_40003_GPI_G6_OG_M1_G3M9 [endoplasmic reticulum] => 11 D-glucose[endoplasmic reticulum] + KLMA_40003_GPI_G6_OG_M1_G2M9 [endoplasmic reticulum]. KLMA_40003_GPI_G6_OG_M1_ERNG_FLI_NG_Cwh41p_complex ER Glycan trimming I, no gene assigned.
- 11 H2O[endoplasmic reticulum] + KLMA_40003_GPI_G6_OG_M1_G2M9 [endoplasmic reticulum] => 11 D-glucose[endoplasmic reticulum] + KLMA_40003_GPI_G6_OG_M1_G1M9 [endoplasmic reticulum]. KLMA_40003_GPI_G6_OG_M1_ERNG_FLII_NG_Rot2p_complex ER Glycan trimming II, no gene assigned.
- 11 H2O[endoplasmic reticulum] + KLMA_40003_GPI_G6_OG_M1_G1M9 [endoplasmic reticulum] => 11 D-glucose[endoplasmic reticulum] + KLMA_40003_GPI_G6_OG_M1_M9 [endoplasmic reticulum]. KLMA_40003_GPI_G6_OG_M1_ERNG_FLIII_NG_Rot2p_complex ER Glycan trimming III, no gene assigned.
- 11 H2O[endoplasmic reticulum] + KLMA_40003_GPI_G6_OG_M1_M9 [endoplasmic reticulum] => 11 D-mannose [endoplasmic reticulum] + KLMA_40003_GPI_G6_OG_M1_M8 [endoplasmic reticulum]. KLMA_40003_GPI_G6_OG_M1_ERNG_FLIV_NG_Mns1p_complex ER demanosylation I, no gene assigned.
- H2O[endoplasmic reticulum] + GTP [endoplasmic reticulum] + KLMA_40003_GPI_G6_OG_M1_M8 [endoplasmic reticulum] => H+[endoplasmic reticulum] + GDP [endoplasmic reticulum] + phosphate [endoplasmic reticulum] + KLMA_40003_GPI_G6_OG_M1_M8_GPI_G1_COP [endoplasmic reticulum]. KLMA_40003_GPI_G6_OG_M1_M8_COPII_GPI_ERGL1C_sec_Sec12p_Sar1p_Sec23p_Sec24p_Emp24p_Erp1p_Erp2p_Erv25p_Bos1p_Bet1p_complex Pre budding complex forming for GPI-anchored proteins, no gene assigned.
- KLMA_40003_GPI_G6_OG_M1_M8_GPI_G1_COP [endoplasmic reticulum] => KLMA 40003 GPI G6 OG M1 M8 GPI G2 COP [cytoplasm]. KLMA_40003_GPI_G6_OG_M1_M8_COPII_GPI_ERGLB_Sec13p_Sec31p_Sec16p_Sed4p_Sec5p_Sec17p COPII formation, no gene assigned.
- H2O [cytoplasm] + GTP [cytoplasm] + KLMA 40003 GPI G6 OG M1 M8 GPI G2 COP [cytoplasm] => H+ [cytoplasm] + phosphate [cytoplasm] + GDP [cytoplasm] + KLMA 40003 GPI G6 OG M1 M8[Golgi] [Golgi]. KLMA_40003_GPI_G6_OG_M1_M8_COPII_GPI_ERGLB_Ypt1p_Uso1p_bug1p_Bet3p_Bet5p_Trs20p_Trs23p_Trs31p_Trs33p COPII fusion, no gene assigned.
- 12 H2O[endoplasmic reticulum] + 12 ATP [endoplasmic reticulum] + KLMA_40003_GPI_G6_OG_M1_M9 [endoplasmic reticulum] => 12 H+[endoplasmic reticulum] + 12 phosphate [endoplasmic reticulum] + 12 ADP [endoplasmic reticulum] + KLMA_40003_GPI_G6_OG_M1_M9_misf [endoplasmic reticulum]. KLMA 40003 GPI G6 OG M1 M9 ERAD misfold sec Kar2p complex, no gene assigned.
- 8 H2O[endoplasmic reticulum] + KLMA_20644_M9_misf_G1 [endoplasmic reticulum] => 8 D-mannose [endoplasmic reticulum] + KLMA_20644_M9_misf_G2 [endoplasmic reticulum]. KLMA_20644_M9_ER demanosylation_s_ERAD3A_sec_Mns1p_complex, no gene assigned.
- 8 H2O[endoplasmic reticulum] + KLMA_20644_M9_misf_G2 [endoplasmic reticulum] => 8 D-mannose [endoplasmic reticulum] + KLMA_20644_M9_misf_G3 [endoplasmic reticulum]. KLMA_20644_M9_ERNG_FL_NG_Htm1p_Pdi1P complex ER demanosylation, no gene assigned.
- 390 H2O[endoplasmic reticulum] + 390 ATP [endoplasmic reticulum] + KLMA_20644_M9_misf2 [endoplasmic reticulum] => 390 H+[endoplasmic reticulum] + 390 phosphate [endoplasmic reticulum] + 390 ADP [endoplasmic reticulum] + KLMA_20644_M9_misfolding_acc [endoplasmic reticulum]. KLMA 20644 M9 cycle accumulation sec acc kar2p complex, no gene assigned.
- H2O[endoplasmic reticulum] + KLMA_20657_OG_M1_G3M9 [endoplasmic reticulum] => D-glucose[endoplasmic reticulum] + KLMA_20657_OG_M1_G2M9 [endoplasmic reticulum]. KLMA_20657_OG_M1_ERNG_FLI_NG_Cwh41p_complex ER Glycan trimming I, no gene assigned.
- H2O[endoplasmic reticulum] + KLMA_20657_OG_M1_G2M9 [endoplasmic reticulum] => D-glucose[endoplasmic reticulum] + KLMA_20657_OG_M1_G1M9 [endoplasmic reticulum]. KLMA_20657_OG_M1_ERNG_FLII_NG_Rot2p_complex ER Glycan trimming II, no gene assigned.
- H2O[endoplasmic reticulum] + KLMA_20657_OG_M1_G1M9 [endoplasmic reticulum] => D-glucose[endoplasmic reticulum] + KLMA_20657_OG_M1_M9 [endoplasmic reticulum]. KLMA_20657_OG_M1_ERNG_FLIII_NG_Rot2p_complex ER Glycan trimming III, no gene assigned.
- H2O[endoplasmic reticulum] + KLMA_20657_OG_M1_M9 [endoplasmic reticulum] => D-mannose [endoplasmic reticulum] + KLMA_20657_OG_M1_M8 [endoplasmic reticulum]. KLMA_20657_OG_M1_ERNG_FLIV_NG_Mns1p_complex ER demanosylation I, no gene assigned.
- H2O[endoplasmic reticulum] + GTP [endoplasmic reticulum] + KLMA_20657_OG_M1_M8 [endoplasmic reticulum] => H+[endoplasmic reticulum] + GDP [endoplasmic reticulum] + phosphate [endoplasmic reticulum] + KLMA_20657_OG_M1_M8_COP_coated [endoplasmic reticulum]. KLMA_20657_OG_M1_M8_COPII_TransM_ERGL1B_sec_Sec12p_Sar1p_Sec23p_Sec24p_Bet1p_Bos1p_complex Pre budding complex forming for soluble proteins, no gene assigned.
- KLMA_20657_OG_M1_M8_COP_coated [endoplasmic reticulum] => KLMA 20657 OG M1 M8 COP coated [cytoplasm]. KLMA_20657_OG_M1_M8_COPII_common_ERGLA_Sec12p_Sar1p_Sec23p_Sec24p_Erv29p COPII formation, no gene assigned.
- H2O [cytoplasm] + GTP [cytoplasm] + KLMA 20657 OG M1 M8 COP coated [cytoplasm] => H+ [cytoplasm] + phosphate [cytoplasm] + GDP [cytoplasm] + KLMA 20657 OG M1 M8[Golgi] [Golgi]. KLMA_20657_OG_M1_M8_COPII_common_ERGLA_Ypt1p_Uso1p_bug1p_Bet3p_Bet5p_Trs20p_Trs23p_Trs31p_Trs33p COPII fusion, no gene assigned.
- 21 H2O[endoplasmic reticulum] + 21 ATP [endoplasmic reticulum] + KLMA_20657_OG_M1_M9 [endoplasmic reticulum] => 21 H+[endoplasmic reticulum] + 21 phosphate [endoplasmic reticulum] + 21 ADP [endoplasmic reticulum] + KLMA_20657_OG_M1_M9_misf [endoplasmic reticulum]. KLMA 20657 OG M1 M9 ERAD misfold sec Kar2p complex, no gene assigned.
- H2O[endoplasmic reticulum] + KLMA_20657_OG_M1_M9_misf_G1 [endoplasmic reticulum] => D-mannose [endoplasmic reticulum] + KLMA_20657_OG_M1_M9_misf_G2 [endoplasmic reticulum]. KLMA_20657_OG_M1_M9_ER demanosylation_s_ERAD3A_sec_Mns1p_complex, no gene assigned.
- H2O[endoplasmic reticulum] + KLMA_20657_OG_M1_M9_misf_G2 [endoplasmic reticulum] => D-mannose [endoplasmic reticulum] + KLMA_20657_OG_M1_M9_misf_G3 [endoplasmic reticulum]. KLMA_20657_OG_M1_M9_ERNG_FL_NG_Htm1p_Pdi1P complex ER demanosylation, no gene assigned.
- 210 H2O[endoplasmic reticulum] + 210 ATP [endoplasmic reticulum] + KLMA_20657_OG_M1_M9_misf2 [endoplasmic reticulum] => 210 H+[endoplasmic reticulum] + 210 phosphate [endoplasmic reticulum] + 210 ADP [endoplasmic reticulum] + KLMA_20657_OG_M1_M9_misfolding_acc [endoplasmic reticulum]. KLMA 20657 OG M1 M9 cycle accumulation sec acc kar2p complex, no gene assigned.
- 2 H2O[endoplasmic reticulum] + KLMA_20687_OG_M1_G3M9 [endoplasmic reticulum] => 2 D-glucose[endoplasmic reticulum] + KLMA_20687_OG_M1_G2M9 [endoplasmic reticulum]. KLMA_20687_OG_M1_ERNG_FLI_NG_Cwh41p_complex ER Glycan trimming I, no gene assigned.
- 2 H2O[endoplasmic reticulum] + KLMA_20687_OG_M1_G2M9 [endoplasmic reticulum] => 2 D-glucose[endoplasmic reticulum] + KLMA_20687_OG_M1_G1M9 [endoplasmic reticulum]. KLMA_20687_OG_M1_ERNG_FLII_NG_Rot2p_complex ER Glycan trimming II, no gene assigned.
- 2 H2O[endoplasmic reticulum] + KLMA_20687_OG_M1_G1M9 [endoplasmic reticulum] => 2 D-glucose[endoplasmic reticulum] + KLMA_20687_OG_M1_M9 [endoplasmic reticulum]. KLMA_20687_OG_M1_ERNG_FLIII_NG_Rot2p_complex ER Glycan trimming III, no gene assigned.
- 2 H2O[endoplasmic reticulum] + KLMA_20687_OG_M1_M9 [endoplasmic reticulum] => 2 D-mannose [endoplasmic reticulum] + KLMA_20687_OG_M1_M8 [endoplasmic reticulum]. KLMA_20687_OG_M1_ERNG_FLIV_NG_Mns1p_complex ER demanosylation I, no gene assigned.
- H2O[endoplasmic reticulum] + GTP [endoplasmic reticulum] + KLMA_20687_OG_M1_M8 [endoplasmic reticulum] => H+[endoplasmic reticulum] + GDP [endoplasmic reticulum] + phosphate [endoplasmic reticulum] + KLMA_20687_OG_M1_M8_COP_coated [endoplasmic reticulum]. KLMA_20687_OG_M1_M8_COPII_TransM_ERGL1B_sec_Sec12p_Sar1p_Sec23p_Sec24p_Bet1p_Bos1p_complex Pre budding complex forming for soluble proteins, no gene assigned.
- KLMA_20687_OG_M1_M8_COP_coated [endoplasmic reticulum] => KLMA 20687 OG M1 M8 COP coated [cytoplasm]. KLMA_20687_OG_M1_M8_COPII_common_ERGLA_Sec12p_Sar1p_Sec23p_Sec24p_Erv29p COPII formation, no gene assigned.
- H2O [cytoplasm] + GTP [cytoplasm] + KLMA 20687 OG M1 M8 COP coated [cytoplasm] => H+ [cytoplasm] + phosphate [cytoplasm] + GDP [cytoplasm] + KLMA 20687 OG M1 M8[Golgi] [Golgi]. KLMA_20687_OG_M1_M8_COPII_common_ERGLA_Ypt1p_Uso1p_bug1p_Bet3p_Bet5p_Trs20p_Trs23p_Trs31p_Trs33p COPII fusion, no gene assigned.
- 10 H2O[endoplasmic reticulum] + 10 ATP [endoplasmic reticulum] + KLMA_20687_OG_M1_M9 [endoplasmic reticulum] => 10 H+[endoplasmic reticulum] + 10 phosphate [endoplasmic reticulum] + 10 ADP [endoplasmic reticulum] + KLMA_20687_OG_M1_M9_misf [endoplasmic reticulum]. KLMA 20687 OG M1 M9 ERAD misfold sec Kar2p complex, no gene assigned.
- 2 H2O[endoplasmic reticulum] + KLMA_20687_OG_M1_M9_misf_G1 [endoplasmic reticulum] => 2 D-mannose [endoplasmic reticulum] + KLMA_20687_OG_M1_M9_misf_G2 [endoplasmic reticulum]. KLMA_20687_OG_M1_M9_ER demanosylation_s_ERAD3A_sec_Mns1p_complex, no gene assigned.
- 2 H2O[endoplasmic reticulum] + KLMA_20687_OG_M1_M9_misf_G2 [endoplasmic reticulum] => 2 D-mannose [endoplasmic reticulum] + KLMA_20687_OG_M1_M9_misf_G3 [endoplasmic reticulum]. KLMA_20687_OG_M1_M9_ERNG_FL_NG_Htm1p_Pdi1P complex ER demanosylation, no gene assigned.
- 100 H2O[endoplasmic reticulum] + 100 ATP [endoplasmic reticulum] + KLMA_20687_OG_M1_M9_misf2 [endoplasmic reticulum] => 100 H+[endoplasmic reticulum] + 100 phosphate [endoplasmic reticulum] + 100 ADP [endoplasmic reticulum] + KLMA_20687_OG_M1_M9_misfolding_acc [endoplasmic reticulum]. KLMA 20687 OG M1 M9 cycle accumulation sec acc kar2p complex, no gene assigned.
- H2O[endoplasmic reticulum] + KLMA_20690_GPI_G2 [endoplasmic reticulum] => oleate [endoplasmic reticulum] + KLMA_20690_GPI_G3 [endoplasmic reticulum]. KLMA_20690_GPI_removal of the unsaturated acyl chain at the sn-2 position of diacylglycerol to form lyso-GPI_Per1p, no gene assigned.
- hexacosanoyl-CoA [endoplasmic reticulum] + KLMA_20690_GPI_G3 [endoplasmic reticulum] => H+[endoplasmic reticulum] + coenzyme A[endoplasmic reticulum] + KLMA_20690_GPI_G4 [endoplasmic reticulum]. KLMA_20690_GPI_C26 saturated acyl chain is transferred to the sn-2 position_Gup1p, no gene assigned.
- ceramide-3(C26) [endoplasmic reticulum] + KLMA_20690_GPI_G4 [endoplasmic reticulum] => 1,2-diacyl-sn-glycerol[endoplasmic reticulum] + KLMA_20690_GPI_G5 [endoplasmic reticulum]. KLMA_20690_GPI_the lipid moiety is further changed to ceramide consisting of PHS with a hydroxy-C26 fatty acid_Cwh43p_Gpi7p_Mcd4p_complex, no gene assigned.
- H2O[endoplasmic reticulum] + KLMA_20690_GPI_G5 [endoplasmic reticulum] => O-phosphoethanolamine [endoplasmic reticulum] + KLMA_20690_GPI_G6 [endoplasmic reticulum]. KLMA_20690_GPI_removes a PEtN on the second mannose_Ted1p, no gene assigned.
- 7 H2O[endoplasmic reticulum] + KLMA_20690_GPI_G6_OG_M1_M9_misf_G1 [endoplasmic reticulum] => 7 D-mannose [endoplasmic reticulum] + KLMA_20690_GPI_G6_OG_M1_M9_misf_G2 [endoplasmic reticulum]. KLMA_20690_GPI_G6_OG_M1_M9_ER demanosylation_s_ERAD3A_sec_Mns1p_complex, no gene assigned.
- 7 H2O[endoplasmic reticulum] + KLMA_20690_GPI_G6_OG_M1_M9_misf_G2 [endoplasmic reticulum] => 7 D-mannose [endoplasmic reticulum] + KLMA_20690_GPI_G6_OG_M1_M9_misf_G3 [endoplasmic reticulum]. KLMA_20690_GPI_G6_OG_M1_M9_ERNG_FL_NG_Htm1p_Pdi1P complex ER demanosylation, no gene assigned.
- H2O[endoplasmic reticulum] + KLMA_20690_GPI_G6_OG_M1_M9_misf_G3 [endoplasmic reticulum] => 6-O-2-O-alpha-D-mannosyl-(1-2)-{alpha-D-mannosyl-2-O-((2-aminoethyl)phosphoryl)-(1-2)-alpha-D-mannosyl-(1-6)-2-O-((2-aminoethyl)phosphoryl)-alpha-D-mannosyl-(1-4)-alpha-D-glucosaminyl}-O-inositol-P-ceramide C (C26) [endoplasmic reticulum] + KLMA_20690_GPI_G6_OG_M1_M9_misf_G4 [endoplasmic reticulum]. KLMA 20690 GPI G6 OG M1 M9 GPImisfoldII, no gene assigned.